Cardiolipin Biosynthesis CL(a-13:0/a-21:0/i-19:0/i-14:0) (SMP0044853, PW045757)

Organism: Homo sapiens
Category: Disease

Steps
1. NADH + Dihydroxyacetone phosphate + Hydrogen Ion => NAD + Glycerol 3-phosphate; catalyst: Glycerol-3-phosphate dehydrogenase [NAD(+)], cytoplasmic (GPD1)
2. Anteisotridecanoyl-CoA + Glycerol 3-phosphate => Coenzyme A + LPA(a-13:0/0:0); catalyst: Glycerol-3-phosphate acyltransferase 1, mitochondrial (GPAM)
3. Anteisoheneicosanoyl-CoA + LPA(a-13:0/0:0) => Coenzyme A + PA(a-13:0/a-21:0); catalyst: 1-acyl-sn-glycerol-3-phosphate acyltransferase epsilon (AGPAT5)
4. Cytidine triphosphate + PA(a-13:0/a-21:0) => CDP-DG(a-13:0/a-21:0) + Pyrophosphate; catalyst: Phosphatidate cytidylyltransferase 2 (CDS2); EC 2.7.7.41
5. CDP-DG(a-13:0/a-21:0) + Glycerol 3-phosphate => Cytidine monophosphate + PGP(a-13:0/a-21:0); catalyst: CDP-diacylglycerol--glycerol-3-phosphate 3-phosphatidyltransferase, mitochondrial (PGS1); EC 2.7.8.5
6. PGP(a-13:0/a-21:0) + Water => PG(a-13:0/a-21:0) + Phosphate; catalyst: Phosphatidylglycerophosphatase and protein-tyrosine phosphatase 1 (PTPMT1)
7. PG(a-13:0/a-21:0) + CDP-DG(i-19:0/i-14:0) => Cytidine monophosphate + CL(a-13:0/a-21:0/i-19:0/i-14:0); catalyst: Cardiolipin synthase (CRLS1)

Linked pathways
Glycolysis via Dihydroxyacetone phosphate

Proteins
Phosphatidate cytidylyltransferase 2 (CDS2, O95674); Cardiolipin synthase (CRLS1, Q9UJA2); CDP-diacylglycerol--glycerol-3-phosphate 3-phosphatidyltransferase, mitochondrial (PGS1, Q32NB8); Glycerol-3-phosphate acyltransferase 1, mitochondrial (GPAM, Q9HCL2); Glycerol-3-phosphate dehydrogenase [NAD(+)], cytoplasmic (GPD1, P21695); Phosphatidylglycerophosphatase and protein-tyrosine phosphatase 1 (PTPMT1, Q8WUK0); 1-acyl-sn-glycerol-3-phosphate acyltransferase epsilon (AGPAT5, Q9NUQ2)

Metabolites
Anteisoheneicosanoyl-CoA; Anteisotridecanoyl-CoA; CDP-DG(a-13:0/a-21:0); CDP-DG(i-19:0/i-14:0); CL(a-13:0/a-21:0/i-19:0/i-14:0); Coenzyme A; Cytidine monophosphate; Cytidine triphosphate; Dihydroxyacetone phosphate; Glycerol 3-phosphate; Hydrogen Ion; LPA(a-13:0/0:0); NAD; NADH; PA(a-13:0/a-21:0); PG(a-13:0/a-21:0); PGP(a-13:0/a-21:0); Phosphate; Pyrophosphate; Water

Summary
Cardiolipin (CL) is an important component of the inner mitochondrial membrane where it constitutes about 20% of the total lipid composition. It is essential for the optimal function of numerous enzymes that are involved in mitochondrial energy metabolism. (Wikipedia) Cardiolipin biosynthesis occurs mainly in the mitochondria, but there also exists an alternative synthesis route for CDP-diacylglycerol that takes place in the endoplasmic reticulum. This second route may supplement this pathway. All membrane-localized enzymes are coloured dark green in the image. First, dihydroxyacetone phosphate (or glycerone phosphate) from glycolysis is used by the cytosolic enzyme glycerol-3-phosphate dehydrogenase [NAD(+)] to synthesize sn-glycerol 3-phosphate. Second, the mitochondrial outer membrane enzyme glycerol-3-phosphate acyltransferase esterifies an acyl-group to the sn-1 position of sn-glycerol 3-phosphate to form 1-acyl-sn-glycerol 3-phosphate (lysophosphatidic acid or LPA). Third, the enzyme 1-acyl-sn-glycerol-3-phosphate acyltransferase converts LPA into phosphatidic acid (PA or 1,2-diacyl-sn-glycerol 3-phosphate) by esterifying an acyl-group to the sn-2 position of the glycerol backbone. PA is then transferred to the inner mitochondrial membrane to continue cardiolipin synthesis. Fourth, magnesium-dependent phosphatidate cytidylyltransferase catalyzes the conversion of PA into CDP-diacylglycerol. Fifth, CDP-diacylglycerol--glycerol-3-phosphate 3-phosphatidyltransferase synthesizes phosphatidylglycerophosphate (PGP). Sixth, phosphatidylglycerophosphatase and protein-tyrosine phosphatase dephosphorylates PGP to form phosphatidylglycerol (PG). Last, cardiolipin synthase catalyzes the synthesis of cardiolipin by transferring a phosphatidyl group from a second CDP-diacylglycerol to PG. It requires a divalent metal cation cofactor. Newly synthesized cardiolipins undergo remodeling, a process carried out by the enzyme tafazzin. A mutated tafazzin gene disrupts this post-synthetic remodeling and causes Barth syndrome (BTHS), an X-linked human disease (PMID: 16973164). BTHS patients seem to lack acyl specificity and consequently, many potential cardiolipin species can exist (PMID: 16226238).

References
PMID 16678169, PMID 21173190, PMID 22409430, PMID 18238778, PMID 16460752, PMID 24549054, PMID 7772607, PMID 14702039, PMID 17974005